Pathway: Microbial metabolism in diverse environments - Acidianus ambivalens
KEGG pathway aamb01120
Organism: Acidianus ambivalens (Prokaryotes > Archaea > Thermoproteota > Acidianus)
Projected from a reference pathway through KEGG orthologs, so not all of it need apply to this organism.
Class: Pathway map

Hydroxypropionate-hydroxybutylate cycle (module M00375, complete in this genome)
Step 1: Acetyl-CoA <=> Malonyl-CoA. ATP + Acetyl-CoA + HCO3- <=> ADP + Orthophosphate + Malonyl-CoA (R00742, EC 6.4.1.2). Catalysed by acetyl-CoA/propionyl-CoA carboxylase: D1866_05595; acetyl-CoA/propionyl-CoA carboxylase: D1866_05585; biotin carboxyl carrier protein: D1866_05590.
Step 2: Malonyl-CoA <=> 3-Oxopropanoate. 3-Oxopropanoate + CoA + NADP+ <=> Malonyl-CoA + NADPH + H+ (R00740, EC 1.2.1.75). Catalysed by malonyl-CoA/succinyl-CoA reductase (NADPH): asd (D1866_06835).
Step 3: 3-Oxopropanoate <=> 3-Hydroxypropanoate. 3-Hydroxypropanoate + NADP+ <=> 3-Oxopropanoate + NADPH + H+ (R09289, EC 1.1.1.298). Catalysed by 3-hydroxypropionate dehydrogenase (NADP+): D1866_00385.
Step 4: 3-Hydroxypropanoate <=> 3-Hydroxypropionyl-CoA. 3-Hydroxypropionyl-CoA + Diphosphate + AMP <=> 3-Hydroxypropanoate + CoA + ATP (R09286, EC 6.2.1.36). Catalysed by 3-hydroxypropionyl-coenzyme A synthetase: acs (D1866_05345).
Step 5: 3-Hydroxypropionyl-CoA <=> Propenoyl-CoA. 3-Hydroxypropionyl-CoA <=> Propenoyl-CoA + H2O (R03045, EC 4.2.1.116). Catalysed by 3-hydroxypropionyl-coenzyme A dehydratase: D1866_00345.
Step 6: Propenoyl-CoA <=> Propanoyl-CoA. Propanoyl-CoA + NADP+ <=> Propenoyl-CoA + NADPH + H+ (R00919, EC 1.3.1.84). Catalysed by acryloyl-coenzyme A reductase: D1866_06505.
Step 7: Propanoyl-CoA <=> (S)-Methylmalonyl-CoA. ATP + Propanoyl-CoA + HCO3- <=> ADP + Orthophosphate + (S)-Methylmalonyl-CoA (R01859, EC 6.4.1.3). Catalysed by acetyl-CoA/propionyl-CoA carboxylase: D1866_05595; acetyl-CoA/propionyl-CoA carboxylase: D1866_05585; biotin carboxyl carrier protein: D1866_05590.
Step 8: (S)-Methylmalonyl-CoA <=> (R)-Methylmalonyl-CoA. (R)-Methylmalonyl-CoA <=> (S)-Methylmalonyl-CoA (R02765, EC 5.1.99.1). Catalysed by methylmalonyl-CoA/ethylmalonyl-CoA epimerase: mce (D1866_06065).
Step 9: (R)-Methylmalonyl-CoA <=> Succinyl-CoA (R00833, EC 5.4.99.2). Catalysed by methylmalonyl-CoA mutase, N-terminal domain: D1866_06060; methylmalonyl-CoA mutase, C-terminal domain: D1866_10235.
Step 10: Succinyl-CoA <=> Succinate semialdehyde. Succinyl-CoA + NADPH + H+ <=> Succinate semialdehyde + NADP+ + CoA (R09280, EC 1.2.1.76). Catalysed by malonyl-CoA/succinyl-CoA reductase (NADPH): asd.
Step 11: Succinate semialdehyde <=> 4-Hydroxybutanoic acid. 4-Hydroxybutanoic acid + NADP+ <=> Succinate semialdehyde + H+ + NADPH (R09281, EC 1.1.1.-). Catalysed by succinate semialdehyde reductase (NADPH): D1866_06380.
Step 12: 4-Hydroxybutanoic acid <=> 4-Hydroxybutyryl-CoA. 4-Hydroxybutanoic acid + ATP + CoA <=> 4-Hydroxybutyryl-CoA + AMP + Diphosphate (R09279, EC 6.2.1.40). Catalysed by 4-hydroxybutyrate---CoA ligase (AMP-forming): D1866_06370.
Step 13: 4-Hydroxybutyryl-CoA <=> Crotonoyl-CoA. 4-Hydroxybutyryl-CoA <=> Crotonoyl-CoA + H2O (R10782, EC 4.2.1.120). Catalysed by 4-hydroxybutyryl-CoA dehydratase / vinylacetyl-CoA-Delta-isomerase: D1866_05205.
Step 14: Crotonoyl-CoA <=> (S)-3-Hydroxybutanoyl-CoA. (S)-3-Hydroxybutanoyl-CoA <=> Crotonoyl-CoA + H2O (R03026, EC 4.2.1.17). Catalysed by enoyl-CoA hydratase / 3-hydroxyacyl-CoA dehydrogenase: D1866_06375.
Step 15: (S)-3-Hydroxybutanoyl-CoA <=> Acetoacetyl-CoA. (S)-3-Hydroxybutanoyl-CoA + NAD+ <=> Acetoacetyl-CoA + NADH + H+ (R01975, EC 1.1.1.35). Catalysed by enoyl-CoA hydratase / 3-hydroxyacyl-CoA dehydrogenase: D1866_06375.
Step 16: Acetoacetyl-CoA <=> Acetyl-CoA. 2 Acetyl-CoA <=> CoA + Acetoacetyl-CoA (R00238, EC 2.3.1.9). Catalysed by acetyl-CoA C-acetyltransferase: D1866_01430, D1866_05860.

Assimilatory nitrate reduction, nitrate => ammonia (module M00531, complete in this genome)
Step 1: Nitrate <=> Nitrite. Nitrite + H2O + 2 Oxidized ferredoxin <=> Nitrate + 2 Reduced ferredoxin (R00791, EC 1.7.7.2). Catalysed by ferredoxin-nitrate reductase: D1866_09375. Alternatively: Nitrite + Acceptor + H2O <=> Nitrate + Reduced acceptor (R00798, EC 1.7.99.-). Catalysed by nitrate reductase / nitrite oxidoreductase, alpha subunit: D1866_09120; nitrate reductase / nitrite oxidoreductase, beta subunit: narH (D1866_09125).
Step 2: Nitrite <=> Ammonia. Ammonia + 2 H2O + 6 Oxidized ferredoxin <=> Nitrite + 6 Reduced ferredoxin + 6 H+ (R00790, EC 1.7.7.1). Catalysed by ferredoxin-nitrite reductase: D1866_09380.

Pentose phosphate pathway, archaea, fructose-6P => ribose-5P (module M00580, complete in this genome)
Step 1: D-Fructose 6-phosphate <=> D-arabino-Hex-3-ulose 6-phosphate. D-arabino-Hex-3-ulose 6-phosphate <=> D-Fructose 6-phosphate (R05339, EC 5.3.1.27). Catalysed by 6-phospho-3-hexuloisomerase: hxlB (D1866_12295).
Step 2: D-arabino-Hex-3-ulose 6-phosphate <=> D-Ribulose 5-phosphate. D-Ribulose 5-phosphate + Formaldehyde <=> D-arabino-Hex-3-ulose 6-phosphate (R05338, EC 4.1.2.43). Catalysed by 3-hexulose-6-phosphate synthase: D1866_10735.
Step 3: D-Ribulose 5-phosphate <=> D-Ribose 5-phosphate. D-Ribose 5-phosphate <=> D-Ribulose 5-phosphate (R01056, EC 5.3.1.6). Catalysed by ribose 5-phosphate isomerase A: rpiA (D1866_11780).

CAM (Crassulacean acid metabolism), dark (module M00168, complete in this genome)
Step 1: Phosphoenolpyruvate + CO2 <=> Oxaloacetate. Orthophosphate + Oxaloacetate <=> H2O + Phosphoenolpyruvate + CO2 (R00345, EC 4.1.1.31). Catalysed by phosphoenolpyruvate carboxylase: D1866_06520.
Step 2: Oxaloacetate <=> (S)-Malate. (S)-Malate + NAD+ <=> Oxaloacetate + NADH + H+ (R00342, EC 1.1.1.37). Catalysed by malate dehydrogenase: D1866_08795.

Sulfur oxidation, tetrathionate intermediate (S4I) pathway, thiosulfate => sulfur + sulfate + thiosulfate (module M00984, complete in this genome)
Step 1: Thiosulfate <=> Tetrathionate. 2 Thiosulfate + Decylubiquinone <=> Tetrathionate + Decylubiquinol (R07177, EC 1.8.5.2). Catalysed by thiosulfate dehydrogenase (quinone) small subunit: D1866_07455, D1866_07860; thiosulfate dehydrogenase (quinone) large subunit: D1866_07460, D1866_07865.
Step 2: Tetrathionate <=> Sulfur + Thiosulfate + Sulfate. Tetrathionate + H2O <=> Thiosulfate + Sulfur + Sulfate + H+ (R13400, EC 3.12.1.-). Catalysed by tetrathionate hydrolase: D1866_03425.

Dicarboxylate-hydroxybutyrate cycle (module M00374, partly present)
Step 1: Acetyl-CoA <=> Pyruvate. 2 Reduced ferredoxin + Acetyl-CoA + CO2 + 2 H+ <=> 2 Oxidized ferredoxin + Pyruvate + CoA (R01196, EC 1.2.7.1, 1.2.7.11). Catalysed by pyruvate ferredoxin oxidoreductase alpha subunit: D1866_04745; pyruvate ferredoxin oxidoreductase beta subunit: D1866_04740; pyruvate ferredoxin oxidoreductase delta subunit: D1866_04750; pyruvate ferredoxin oxidoreductase gamma subunit: D1866_04755; 2-oxoglutarate/2-oxoacid ferredoxin oxidoreductase subunit alpha: D1866_07345, D1866_08755; 2-oxoglutarate/2-oxoacid ferredoxin oxidoreductase subunit beta: D1866_07340, D1866_08750.
Step 2: Pyruvate <=> Phosphoenolpyruvate. ATP + Pyruvate + H2O <=> AMP + Phosphoenolpyruvate + Orthophosphate (R00199, EC 2.7.9.2). Catalysed by pyruvate, water dikinase: ppsA (D1866_01715).
Step 3: Phosphoenolpyruvate <=> Oxaloacetate. Reaction R00345 (D1866_06520), as in step 1 of module M00168.
Step 4: Oxaloacetate <=> (S)-Malate. Reaction R00342 (D1866_08795), as in step 2 of module M00168.
Step 5: (S)-Malate <=> Fumarate. (S)-Malate <=> Fumarate + H2O (R01082, EC 4.2.1.2). Catalysed by fumarate hydratase, class II: D1866_12365.
Step 6: Fumarate <=> Succinate. Quinone + Succinate <=> Hydroquinone + Fumarate (R02164, EC 1.3.5.1). Catalysed by succinate dehydrogenase flavoprotein subunit: D1866_05770; succinate dehydrogenase iron-sulfur subunit: D1866_05775, D1866_07820; succinate dehydrogenase cytochrome b subunit: D1866_05780; succinate dehydrogenase membrane anchor subunit: D1866_07830; succinate dehydrogenase subunit D: D1866_05785.
Step 7: Succinate <=> Succinyl-CoA. ATP + Succinate + CoA <=> ADP + Orthophosphate + Succinyl-CoA (R00405, EC 6.2.1.5). Catalysed by succinyl-CoA synthetase alpha subunit: sucD (D1866_02405); succinyl-CoA synthetase beta subunit: D1866_02400.
Step 8: Succinyl-CoA <=> Succinate semialdehyde. Reaction R09280 (asd), as in step 10 of module M00375.
Step 9: Succinate semialdehyde <=> 4-Hydroxybutanoic acid. Reaction R09281 (D1866_06380), as in step 11 of module M00375.
Step 10: 4-Hydroxybutanoic acid <=> 4-Hydroxybutyryl-CoA. Reaction R09279 (D1866_06370), as in step 12 of module M00375.
Step 11: 4-Hydroxybutyryl-CoA <=> Crotonoyl-CoA. Reaction R10782 (D1866_05205), as in step 13 of module M00375.
Step 12: Crotonoyl-CoA <=> (S)-3-Hydroxybutanoyl-CoA. Reaction R03026 (D1866_06375), as in step 14 of module M00375.
Step 13: (S)-3-Hydroxybutanoyl-CoA <=> Acetoacetyl-CoA. Reaction R01975 (D1866_06375), as in step 15 of module M00375.
Step 14: Acetoacetyl-CoA <=> Acetyl-CoA. Reaction R00238 (D1866_01430, D1866_05860), as in step 16 of module M00375.

Reductive citrate cycle (Arnon-Buchanan cycle) (module M00173, partly present)
Step 1: Acetyl-CoA <=> Pyruvate. Reaction R01196 (D1866_04745, D1866_04740, D1866_04750, D1866_04755, D1866_07345, D1866_08755, D1866_07340, D1866_08750), as in step 1 of module M00374.
Step 2: Pyruvate <=> Phosphoenolpyruvate. Reaction R00199 (ppsA), as in step 2 of module M00374.
Step 3: Phosphoenolpyruvate <=> Oxaloacetate. Reaction R00345 (D1866_06520), as in step 1 of module M00168.
Step 4: Oxaloacetate <=> (S)-Malate. Reaction R00342 (D1866_08795), as in step 2 of module M00168.
Step 5: (S)-Malate <=> Fumarate. Reaction R01082 (D1866_12365), as in step 5 of module M00374.
Step 6: Fumarate <=> Succinate. Reaction R02164 (D1866_05770, D1866_05775, D1866_07820, D1866_05780, D1866_07830, D1866_05785), as in step 6 of module M00374.
Step 7: Succinate <=> Succinyl-CoA. Reaction R00405 (sucD, D1866_02400), as in step 7 of module M00374.
Step 8: Succinyl-CoA <=> 2-Oxoglutarate. 2 Reduced ferredoxin + Succinyl-CoA + CO2 + 2 H+ <=> 2 Oxidized ferredoxin + 2-Oxoglutarate + CoA (R01197, EC 1.2.7.11, 1.2.7.3). Catalysed by 2-oxoglutarate/2-oxoacid ferredoxin oxidoreductase subunit alpha: D1866_07345, D1866_08755; 2-oxoglutarate/2-oxoacid ferredoxin oxidoreductase subunit beta: D1866_07340, D1866_08750.
Step 9: 2-Oxoglutarate <=> Isocitrate. Isocitrate + NADP+ <=> 2-Oxoglutarate + CO2 + NADPH + H+ (R00267, EC 1.1.1.42). Catalysed by isocitrate dehydrogenase: D1866_06860.
Step 10: Isocitrate <=> cis-Aconitate. Isocitrate <=> cis-Aconitate + H2O (R01900, EC 4.2.1.3). Catalysed by aconitate hydratase A / 2-methylisocitrate dehydratase: acnA (D1866_12560).
Step 11: cis-Aconitate <=> Citrate. Citrate <=> cis-Aconitate + H2O (R01325, EC 4.2.1.3). Catalysed by aconitate hydratase A / 2-methylisocitrate dehydratase: acnA.
Step 12: Citrate <=> (3S)-Citryl-CoA. Reaction R01322. No gene is listed for this step.
Step 13: (3S)-Citryl-CoA <=> Oxaloacetate + Acetyl-CoA. Reaction R00354. No gene is listed for this step.

Formaldehyde assimilation, serine pathway (module M00346, partly present)
Step 1: Glycine <=> L-Serine. 5,10-Methylenetetrahydrofolate + Glycine + H2O <=> Tetrahydrofolate + L-Serine (R00945, EC 2.1.2.1). Catalysed by glycine hydroxymethyltransferase: D1866_01445.
Step 2: L-Serine <=> Hydroxypyruvate. Reaction R00588. No gene is listed for this step.
Step 3: Hydroxypyruvate <=> D-Glycerate. D-Glycerate + NAD+ <=> Hydroxypyruvate + NADH + H+ (R01388, EC 1.1.1.26). Catalysed by glyoxylate reductase: D1866_10375.
Step 4: D-Glycerate <=> 2-Phospho-D-glycerate. D-Glycerate + ATP <=> 2-Phospho-D-glycerate + ADP (R08572, EC 2.7.1.165). Catalysed by glycerate 2-kinase: D1866_10425.
Step 5: 2-Phospho-D-glycerate <=> Phosphoenolpyruvate. 2-Phospho-D-glycerate <=> Phosphoenolpyruvate + H2O (R00658, EC 4.2.1.11). Catalysed by enolase 1/2/3: D1866_01575.
Step 6: Phosphoenolpyruvate <=> Oxaloacetate. Reaction R00345 (D1866_06520), as in step 1 of module M00168.
Step 7: Oxaloacetate <=> (S)-Malate. Reaction R00342 (D1866_08795), as in step 2 of module M00168.
Step 8: (S)-Malate <=> L-Malyl-CoA. Reaction R01256. No gene is listed for this step.
Step 9: L-Malyl-CoA <=> Glyoxylate. Reaction R00473. No gene is listed for this step.
Step 10: Glyoxylate <=> Glycine. Reaction R00588. No gene is listed for this step.

Semi-phosphorylative Entner-Doudoroff pathway, gluconate => glycerate-3P (module M00308, partly present)
Step 1: D-Gluconic acid <=> 2-Dehydro-3-deoxy-D-gluconate. D-Gluconic acid <=> 2-Dehydro-3-deoxy-D-gluconate + H2O (R01538, EC 4.2.1.140). Catalysed by gluconate/galactonate dehydratase: D1866_07685.
Step 2: 2-Dehydro-3-deoxy-D-gluconate <=> 2-Dehydro-3-deoxy-6-phospho-D-gluconate. Reaction R01541. No gene is listed for this step.
Step 3: 2-Dehydro-3-deoxy-6-phospho-D-gluconate <=> D-Glyceraldehyde 3-phosphate + Pyruvate (R05605, EC 4.1.2.55). Catalysed by 2-dehydro-3-deoxy-phosphogluconate/2-dehydro-3-deoxy-6-phosphogalactonate aldolase: D1866_07690.
Step 4: D-Glyceraldehyde 3-phosphate <=> 3-Phospho-D-glyceroyl phosphate. D-Glyceraldehyde 3-phosphate + Orthophosphate + NAD+ <=> 3-Phospho-D-glyceroyl phosphate + NADH + H+ (R01061, EC 1.2.1.59). Catalysed by glyceraldehyde-3-phosphate dehydrogenase (NAD(P)+) (phosphorylating): D1866_01455. Alternatively: D-Glyceraldehyde 3-phosphate + Orthophosphate + NADP+ <=> 3-Phospho-D-glyceroyl phosphate + NADPH + H+ (R01063, EC 1.2.1.59). Catalysed by glyceraldehyde-3-phosphate dehydrogenase (NAD(P)+) (phosphorylating): D1866_01455.
Step 5: 3-Phospho-D-glyceroyl phosphate <=> 3-Phospho-D-glycerate. ATP + 3-Phospho-D-glycerate <=> ADP + 3-Phospho-D-glyceroyl phosphate (R01512, EC 2.7.2.3). Catalysed by phosphoglycerate kinase: pgk (D1866_01460).

Non-phosphorylative Entner-Doudoroff pathway, gluconate/galactonate => glycerate (module M00309, partly present)
Step 1: D-Gluconic acid <=> 2-Dehydro-3-deoxy-D-gluconate. Reaction R01538 (D1866_07685), as in step 1 of module M00308.
Step 2: 2-Dehydro-3-deoxy-D-gluconate <=> D-Glyceraldehyde + Pyruvate (R08570, EC 4.1.2.55). Catalysed by 2-dehydro-3-deoxy-phosphogluconate/2-dehydro-3-deoxy-6-phosphogalactonate aldolase: D1866_07690.
Step 3: New starting compound: D-Galactonate <=> 2-Dehydro-3-deoxy-D-galactonate. D-Galactonate <=> 2-Dehydro-3-deoxy-D-galactonate + H2O (R03033, EC 4.2.1.140). Catalysed by gluconate/galactonate dehydratase: D1866_07685.
Step 4: 2-Dehydro-3-deoxy-D-galactonate <=> D-Glyceraldehyde + Pyruvate. 2-Dehydro-3-deoxy-D-galactonate <=> Pyruvate + D-Glyceraldehyde (R10616, EC 4.1.2.55). Catalysed by 2-dehydro-3-deoxy-phosphogluconate/2-dehydro-3-deoxy-6-phosphogalactonate aldolase: D1866_07690.
Step 5: D-Glyceraldehyde <=> D-Glycerate. Reaction R10324 or R10615 or R08571. No gene is listed for this step.

Pentose phosphate pathway, non-oxidative phase, fructose-6P => ribose-5P (module M00007, partly present)
Step 1: D-Fructose 6-phosphate + D-Glyceraldehyde 3-phosphate <=> D-Erythrose 4-phosphate + D-Xylulose 5-phosphate (R01067, EC 2.2.1.1). Catalysed by transketolase: D1866_00990, D1866_00995.
Step 2: D-Erythrose 4-phosphate + D-Fructose 6-phosphate <=> Sedoheptulose 7-phosphate + D-Glyceraldehyde 3-phosphate. Reaction R08575. No gene is listed for this step.
Step 3: Sedoheptulose 7-phosphate + D-Glyceraldehyde 3-phosphate <=> D-Ribose 5-phosphate + D-Xylulose 5-phosphate (R01641, EC 2.2.1.1). Catalysed by transketolase: D1866_00990, D1866_00995.
Step 4: D-Xylulose 5-phosphate <=> D-Ribulose 5-phosphate. Reaction R01529. No gene is listed for this step.
Step 5: D-Ribulose 5-phosphate <=> D-Ribose 5-phosphate. Reaction R01056 (rpiA), as in step 3 of module M00580.

Further reactions
- (2S)-Ethylmalonyl-CoA <=> (2R)-Ethylmalonyl-CoA (R09979, EC 5.1.99.1). Catalysed by methylmalonyl-CoA/ethylmalonyl-CoA epimerase: mce.
- Oxaloacetate + Acetyl-CoA <=> Citrate. Citrate + CoA <=> Acetyl-CoA + H2O + Oxaloacetate (R00351, EC 2.3.3.1, 2.3.3.5). Catalysed by citrate synthase: D1866_08780; 2-methylcitrate synthase: D1866_05560.
- Isocitrate <=> Oxalosuccinate. Isocitrate + NADP+ <=> Oxalosuccinate + NADPH + H+ (R01899, EC 1.1.1.42). Catalysed by isocitrate dehydrogenase: D1866_06860.
- Oxalosuccinate <=> 2-Oxoglutarate. Oxalosuccinate <=> 2-Oxoglutarate + CO2 (R00268, EC 1.1.1.42). Catalysed by isocitrate dehydrogenase: D1866_06860.
- 2-Oxoglutarate <=> L-Glutamate. L-Glutamate + NADP+ + H2O <=> 2-Oxoglutarate + Ammonia + NADPH + H+ (R00248, EC 1.4.1.3). Catalysed by glutamate dehydrogenase (NAD(P)+): D1866_10160.
- D-Glyceraldehyde 3-phosphate <=> Glycerone phosphate (R01015, EC 5.3.1.1). Catalysed by triosephosphate isomerase (TIM): tpiA (D1866_12410).
- D-Glyceraldehyde 3-phosphate + Glycerone phosphate <=> D-Fructose 1,6-bisphosphate. D-Fructose 1,6-bisphosphate <=> Glycerone phosphate + D-Glyceraldehyde 3-phosphate (R01068, EC 4.1.2.13). Catalysed by fructose 1,6-bisphosphate aldolase/phosphatase: D1866_11800; fructose-bisphosphate aldolase, class I: D1866_00250.
- D-Fructose 1,6-bisphosphate <=> D-Fructose 6-phosphate. D-Fructose 1,6-bisphosphate + H2O <=> D-Fructose 6-phosphate + Orthophosphate (R00762, EC 3.1.3.11). Catalysed by fructose 1,6-bisphosphate aldolase/phosphatase: D1866_11800.
- D-Erythrose 4-phosphate + Glycerone phosphate <=> Sedoheptulose 1,7-bisphosphate. Sedoheptulose 1,7-bisphosphate <=> Glycerone phosphate + D-Erythrose 4-phosphate (R01829, EC 4.1.2.13). Catalysed by fructose-bisphosphate aldolase, class I: D1866_00250.
- D-Fructose 6-phosphate <=> alpha-D-Glucose 6-phosphate. alpha-D-Glucose 6-phosphate <=> D-Fructose 6-phosphate (R13199, EC 5.3.1.9). Catalysed by glucose/mannose-6-phosphate isomerase: D1866_10140.
- alpha-D-Glucose 6-phosphate <=> beta-D-Glucose 6-phosphate (R02739, EC 5.3.1.9). Catalysed by glucose/mannose-6-phosphate isomerase: D1866_10140.
- trans-Cinnamate <=> cis-3-(3-Carboxyethenyl)-3,5-cyclohexadiene-1,2-diol. trans-Cinnamate + Oxygen + NADH + H+ <=> cis-3-(3-Carboxyethenyl)-3,5-cyclohexadiene-1,2-diol + NAD+ (R06783, EC 1.14.12.19). Catalysed by 3-phenylpropionate/trans-cinnamate dioxygenase ferredoxin component: D1866_07775.
- Coenzyme M 7-mercaptoheptanoylthreonine-phosphate heterodisulfide <=> Coenzyme B + Coenzyme M. Coenzyme B + Coenzyme M + 2 Oxidized ferredoxin <=> Coenzyme M 7-mercaptoheptanoylthreonine-phosphate heterodisulfide + 2 Reduced ferredoxin + 2 H+ (R11931, EC 1.8.7.3). Catalysed by heterodisulfide reductase subunit A2: D1866_03550; heterodisulfide reductase subunit B2: D1866_03535, D1866_03555; heterodisulfide reductase subunit C2: D1866_03540, D1866_03560.
- Coenzyme M 7-mercaptoheptanoylthreonine-phosphate heterodisulfide <=> Coenzyme B + Coenzyme M. Coenzyme B + Coenzyme M + 2 Coenzyme F420 + 2 Reduced ferredoxin + 2 H+ <=> Coenzyme M 7-mercaptoheptanoylthreonine-phosphate heterodisulfide + 2 Reduced coenzyme F420 + 2 Oxidized ferredoxin (R11928, EC 1.8.98.4). Catalysed by heterodisulfide reductase subunit A2: D1866_03550; heterodisulfide reductase subunit B2: D1866_03535, D1866_03555; heterodisulfide reductase subunit C2: D1866_03540, D1866_03560.
- Coenzyme M 7-mercaptoheptanoylthreonine-phosphate heterodisulfide <=> Coenzyme B + Coenzyme M. Coenzyme B + Coenzyme M + 2 Reduced ferredoxin + 2 H+ <=> Coenzyme M 7-mercaptoheptanoylthreonine-phosphate heterodisulfide + 2 Oxidized ferredoxin + 2 Hydrogen (R11943, EC 1.8.98.5). Catalysed by heterodisulfide reductase subunit A2: D1866_03550; heterodisulfide reductase subunit B2: D1866_03535, D1866_03555; heterodisulfide reductase subunit C2: D1866_03540, D1866_03560.
- Coenzyme M 7-mercaptoheptanoylthreonine-phosphate heterodisulfide <=> Coenzyme B + Coenzyme M. Coenzyme B + Coenzyme M + 2 Reduced ferredoxin + 2 CO2 + 2 H+ <=> Coenzyme M 7-mercaptoheptanoylthreonine-phosphate heterodisulfide + 2 Oxidized ferredoxin + 2 Formate (R11944, EC 1.8.98.6). Catalysed by heterodisulfide reductase subunit A2: D1866_03550; heterodisulfide reductase subunit B2: D1866_03535, D1866_03555; heterodisulfide reductase subunit C2: D1866_03540, D1866_03560; formate dehydrogenase (coenzyme F420) alpha subunit: D1866_05085.
- Acetate <=> Acetyl-CoA. ATP + Acetate + CoA <=> AMP + Diphosphate + Acetyl-CoA (R00235, EC 6.2.1.1). Catalysed by acetyl-CoA synthetase: acs (D1866_12910).
- Maleic acid <=> Fumarate (R01087, EC 5.2.1.1). Catalysed by maleate isomerase: D1866_05220.
- (2R)-3-Sulfolactate <=> 3-Sulfopyruvate. (2R)-3-Sulfolactate + NAD+ <=> 3-Sulfopyruvate + NADH + H+ (R07136, EC 1.1.1.337, 1.1.1.37). Catalysed by malate dehydrogenase: D1866_08795; L-2-hydroxycarboxylate dehydrogenase (NAD+): D1866_00065, D1866_09410.
- L-Aspartate <=> 4-Phospho-L-aspartate. ATP + L-Aspartate <=> ADP + 4-Phospho-L-aspartate (R00480, EC 2.7.2.4). Catalysed by aspartate kinase: D1866_01740.
- 4-Phospho-L-aspartate <=> L-Aspartate 4-semialdehyde. L-Aspartate 4-semialdehyde + Orthophosphate + NADP+ <=> 4-Phospho-L-aspartate + NADPH + H+ (R02291, EC 1.2.1.11). Catalysed by aspartate-semialdehyde dehydrogenase: asd (D1866_01745).
- Nitrate <=> Nitrite. Nitrate + Hydroquinone <=> Nitrite + Quinone + H2O (R09497, EC 1.7.5.1). Catalysed by nitrate reductase / nitrite oxidoreductase, alpha subunit: D1866_09120; nitrate reductase / nitrite oxidoreductase, beta subunit: narH.
- Sulfur <=> Hydrogen sulfide. Sulfur + Reduced acceptor <=> Hydrogen sulfide + Acceptor (R03533). Catalysed by sulfur reductase molybdopterin subunit: D1866_07870; sulfur reductase FeS subunit: D1866_07875; sulfur reductase membrane anchor: D1866_07880.
- (Z)-But-2-ene-1,2,3-tricarboxylate <=> (2S,3R)-3-Hydroxybutane-1,2,3-tricarboxylate. (2S,3R)-3-Hydroxybutane-1,2,3-tricarboxylate <=> (Z)-But-2-ene-1,2,3-tricarboxylate + H2O (R04425, EC 4.2.1.99). Catalysed by aconitate hydratase A / 2-methylisocitrate dehydratase: acnA.
- Acetate <=> Acetyl-CoA. ATP + Acetate + CoA <=> ADP + Acetyl-CoA + Orthophosphate (R00229, EC 6.2.1.13). Catalysed by acetate---CoA ligase (ADP-forming): D1866_05330.
- Glycolaldehyde <=> Glycolate. Glycolaldehyde + NAD+ + H2O <=> Glycolate + NADH + H+ (R01333, EC 1.2.1.21). Catalysed by lactaldehyde dehydrogenase / glycolaldehyde dehydrogenase: D1866_08605.
- Glycolate <=> Glyoxylate. Glycolate + Oxygen <=> Glyoxylate + Hydrogen peroxide (R00475, EC 1.1.3.15). Catalysed by glycolate dehydrogenase FAD-linked subunit: D1866_04770, D1866_09755.
- Glycolate <=> Glyoxylate. Glycolate + Acceptor <=> Glyoxylate + Reduced acceptor (R00476, EC 1.1.99.14). Catalysed by glycolate dehydrogenase FAD-linked subunit: D1866_04770, D1866_09755.
- Glycolate <=> Glyoxylate. Glycolate + NAD+ <=> Glyoxylate + NADH + H+ (R00717, EC 1.1.1.26). Catalysed by glyoxylate reductase: D1866_10375.
- Pyruvate <=> Phosphoenolpyruvate. ATP + Pyruvate <=> ADP + Phosphoenolpyruvate (R00200, EC 2.7.1.40). Catalysed by pyruvate kinase: pyk (D1866_06315).
- Pyruvate <=> Acetyl-CoA. Pyruvate + CoA + NAD+ <=> Acetyl-CoA + CO2 + NADH + H+ (R00209, EC 1.2.1.104). Catalysed by dihydrolipoyl dehydrogenase: D1866_00490, D1866_03580, D1866_07330, D1866_10405.
- L-Glutamate <=> 2-Oxoglutarate. L-Glutamate + NAD+ + H2O <=> 2-Oxoglutarate + Ammonia + NADH + H+ (R00243, EC 1.4.1.3). Catalysed by glutamate dehydrogenase (NAD(P)+): D1866_10160.
- 2-Oxoglutarate <=> Succinyl-CoA. 2-Oxoglutarate + CoA + NAD+ <=> Succinyl-CoA + CO2 + NADH + H+ (R08549, EC 1.2.1.105). Catalysed by dihydrolipoyl dehydrogenase: D1866_00490, D1866_03580, D1866_07330, D1866_10405.
- L-Glutamate <=> L-Glutamyl-tRNA(Glu). tRNA(Glu) + L-Glutamate + ATP <=> L-Glutamyl-tRNA(Glu) + Diphosphate + AMP (R05578, EC 6.1.1.17). Catalysed by glutamyl-tRNA synthetase: D1866_10675.
- L-Glutamyl-tRNA(Glu) <=> (S)-4-Amino-5-oxopentanoate. L-Glutamyl-tRNA(Glu) + NADPH + H+ <=> (S)-4-Amino-5-oxopentanoate + tRNA(Glu) + NADP+ (R04109, EC 1.2.1.70). Catalysed by glutamyl-tRNA reductase: D1866_10855.
- (S)-4-Amino-5-oxopentanoate <=> 5-Aminolevulinate. 5-Aminolevulinate <=> (S)-4-Amino-5-oxopentanoate (R02272, EC 5.4.3.8). Catalysed by glutamate-1-semialdehyde 2,1-aminomutase: D1866_08355, D1866_09700, hemL (D1866_10845).
- 5-Aminolevulinate <=> Porphobilinogen. 2 5-Aminolevulinate <=> Porphobilinogen + 2 H2O (R00036, EC 4.2.1.24). Catalysed by porphobilinogen synthase: hemB (D1866_10850).
- Porphobilinogen <=> Hydroxymethylbilane. 4 Porphobilinogen + H2O <=> Hydroxymethylbilane + 4 Ammonia (R00084, EC 2.5.1.61). Catalysed by hydroxymethylbilane synthase: hemC (D1866_10840).
- Hydroxymethylbilane <=> Uroporphyrinogen III. Hydroxymethylbilane <=> Uroporphyrinogen III + H2O (R03165, EC 4.2.1.75). Catalysed by uroporphyrinogen-III synthase: D1866_10835.
- Uroporphyrinogen III <=> Precorrin 2. 2 S-Adenosyl-L-methionine + Uroporphyrinogen III <=> 2 S-Adenosyl-L-homocysteine + Precorrin 2 (R03194, EC 2.1.1.107). Catalysed by uroporphyrin-III C-methyltransferase: cobA (D1866_06115).
- 3-Phospho-D-glycerate <=> 3-Phosphonooxypyruvate. 3-Phospho-D-glycerate + NAD+ <=> 3-Phosphonooxypyruvate + NADH + H+ (R01513, EC 1.1.1.95). Catalysed by D-3-phosphoglycerate dehydrogenase / 2-oxoglutarate reductase: D1866_01615.
- D-Ribose 5-phosphate <=> 5-Phospho-alpha-D-ribose 1-diphosphate. ATP + D-Ribose 5-phosphate <=> AMP + 5-Phospho-alpha-D-ribose 1-diphosphate (R01049, EC 2.7.6.1). Catalysed by ribose-phosphate pyrophosphokinase: D1866_01125.
- L-Serine <=> 5,10-Methylenetetrahydromethanopterin. L-Serine + 5,6,7,8-Tetrahydromethanopterin <=> 5,10-Methylenetetrahydromethanopterin + Glycine + H2O (R09099, EC 2.1.2.1). Catalysed by glycine hydroxymethyltransferase: D1866_01445.
- 2-Phospho-D-glycerate <=> 3-Phospho-D-glycerate (R01518, EC 5.4.2.11, 5.4.2.12). Catalysed by 2,3-bisphosphoglycerate-dependent phosphoglycerate mutase: D1866_06615; 2,3-bisphosphoglycerate-independent phosphoglycerate mutase: D1866_11330.
- alpha-D-Glucose 6-phosphate <=> beta-D-Fructose 6-phosphate (R02740, EC 5.3.1.9). Catalysed by glucose/mannose-6-phosphate isomerase: D1866_10140.
- 4-Hydroxybenzoate <=> Phenol. 4-Hydroxybenzoate <=> Phenol + CO2 (R01238, EC 4.1.1.61). Catalysed by flavin prenyltransferase: D1866_11235.
- Formate <=> CO2. Formate + Coenzyme F420 <=> CO2 + Reduced coenzyme F420 (R10797, EC 1.17.98.3). Catalysed by formate dehydrogenase (coenzyme F420) alpha subunit: D1866_05085.
- L-Aspartate 4-semialdehyde <=> (2S,4S)-4-Hydroxy-2,3,4,5-tetrahydrodipicolinate. L-Aspartate 4-semialdehyde + Pyruvate <=> (2S,4S)-4-Hydroxy-2,3,4,5-tetrahydrodipicolinate + H2O (R10147, EC 4.3.3.7). Catalysed by 4-hydroxy-tetrahydrodipicolinate synthase: D1866_10215.
- Urea <=> HCO3- + Ammonia. Urea + 2 H2O <=> HCO3- + 2 Ammonia (R13420, EC 3.5.1.5). Catalysed by urease subunit alpha: ureC (D1866_09655); urease subunit gamma/beta: D1866_09650.
- Ammonia <=> L-Glutamine. ATP + L-Glutamate + Ammonia <=> ADP + Orthophosphate + L-Glutamine (R00253, EC 6.3.1.2). Catalysed by glutamine synthetase: glnA (D1866_01270), D1866_06150, D1866_09705, D1866_09990.
- Acrylic acid <=> Propenoyl-CoA. Acetyl-CoA + Acrylic acid <=> Acetate + Propenoyl-CoA (R05509, EC 2.8.3.12). Catalysed by glutaconate CoA-transferase, subunit A: D1866_12505; glutaconate CoA-transferase, subunit B: D1866_12510.
- O-Succinyl-L-homoserine + Hydrogen sulfide <=> L-Homocysteine + Succinate (R01288, EC 2.5.1.48). Catalysed by cystathionine gamma-synthase: D1866_05820.
- Hydrogen sulfide <=> Polysulfide. n Hydrogen sulfide + n Quinone <=> Polysulfide + n Hydroquinone (R10152, EC 1.8.5.4). Catalysed by sulfide:quinone oxidoreductase: D1866_07085, D1866_07605, D1866_08360, D1866_10255, D1866_12885, D1866_12960.
- Hydrogen sulfide <=> Sulfur. Hydrogen sulfide + NAD+ <=> Sulfur + NADH + H+ (R10419, EC 1.8.1.18). Catalysed by CoA-dependent NAD(P)H sulfur oxidoreductase: D1866_10130.
- Sulfur <=> Hydrogen sulfide + Sulfite. 4 Sulfur + 4 H2O + Oxygen <=> 2 Hydrogen sulfide + 2 Sulfite (R07365, EC 1.13.11.55). Catalysed by sulfur oxygenase/reductase: D1866_07550.
- Hydrogen sulfide <=> Sulfur. Hydrogen sulfide + NADP+ <=> Sulfur + NADPH + H+ (R10438, EC 1.8.1.18). Catalysed by CoA-dependent NAD(P)H sulfur oxidoreductase: D1866_10130.
- D-Fructose 1-phosphate <=> Glycerone phosphate. D-Fructose 1-phosphate <=> Glycerone phosphate + D-Glyceraldehyde (R02568, EC 4.1.2.13). Catalysed by fructose 1,6-bisphosphate aldolase/phosphatase: D1866_11800; fructose-bisphosphate aldolase, class I: D1866_00250.
- alpha-D-Glucose <=> beta-D-Glucose (R01602, EC 5.1.3.3). Catalysed by aldose 1-epimerase: D1866_04400.
- D-Glucose 1-phosphate <=> alpha-D-Glucose 6-phosphate (R00959, EC 5.4.2.2). Catalysed by phosphomannomutase / phosphoglucomutase: glmM (D1866_10715).
- Benzoyl phosphate <=> Benzoate. Benzoyl phosphate + H2O <=> Benzoate + Orthophosphate (R01421, EC 3.6.1.7). Catalysed by acylphosphatase: D1866_01700.
- L-Homoserine <=> O-Phospho-L-homoserine. ATP + L-Homoserine <=> ADP + O-Phospho-L-homoserine (R01771, EC 2.7.1.39). Catalysed by homoserine kinase: D1866_05815.
- O-Phospho-L-homoserine <=> L-Threonine. O-Phospho-L-homoserine + H2O <=> L-Threonine + Orthophosphate (R01466, EC 4.2.3.1). Catalysed by threonine synthase: D1866_01735, D1866_02300.
- L-Homoserine <=> L-Aspartate 4-semialdehyde. L-Homoserine + NAD+ <=> L-Aspartate 4-semialdehyde + NADH + H+ (R01773, EC 1.1.1.3). Catalysed by homoserine dehydrogenase: D1866_00330.
- L-Homoserine <=> L-Aspartate 4-semialdehyde. L-Homoserine + NADP+ <=> L-Aspartate 4-semialdehyde + NADPH + H+ (R01775, EC 1.1.1.3). Catalysed by homoserine dehydrogenase: D1866_00330.
- (S)-Lactaldehyde <=> (S)-Lactate. (S)-Lactaldehyde + NAD+ + H2O <=> (S)-Lactate + NADH + H+ (R01446, EC 1.2.1.22). Catalysed by lactaldehyde dehydrogenase / glycolaldehyde dehydrogenase: D1866_08605.
- N-Succinyl-LL-2,6-diaminoheptanedioate <=> LL-2,6-Diaminoheptanedioate. N-Succinyl-LL-2,6-diaminoheptanedioate + H2O <=> Succinate + LL-2,6-Diaminoheptanedioate (R02734, EC 3.5.1.18). Catalysed by succinyl-diaminopimelate desuccinylase: D1866_08310, D1866_08475, D1866_09245.
- 4-Hydroxyphenylglyoxylate <=> 4-Hydroxybenzaldehyde. 4-Hydroxyphenylglyoxylate <=> 4-Hydroxybenzaldehyde + CO2 (R02672, EC 4.1.1.7). Catalysed by benzoylformate decarboxylase: D1866_02530.
- Phenylpropanoate <=> cis-3-(Carboxy-ethyl)-3,5-cyclo-hexadiene-1,2-diol. Phenylpropanoate + Oxygen + NADH + H+ <=> cis-3-(Carboxy-ethyl)-3,5-cyclo-hexadiene-1,2-diol + NAD+ (R06782, EC 1.14.12.19). Catalysed by 3-phenylpropionate/trans-cinnamate dioxygenase ferredoxin component: D1866_07775.
- alpha-Oxo-benzeneacetic acid <=> Benzaldehyde. alpha-Oxo-benzeneacetic acid <=> Benzaldehyde + CO2 (R01764, EC 4.1.1.7). Catalysed by benzoylformate decarboxylase: D1866_02530.
- 2,4-Diamino-6-nitrotoluene <=> 2,4-Diamino-6-hydroxylaminotoluene (R08034, EC 1.12.99.6, 1.2.7.1). Catalysed by pyruvate ferredoxin oxidoreductase alpha subunit: D1866_04745; pyruvate ferredoxin oxidoreductase beta subunit: D1866_04740; pyruvate ferredoxin oxidoreductase delta subunit: D1866_04750; pyruvate ferredoxin oxidoreductase gamma subunit: D1866_04755; hydrogenase large subunit: D1866_07780, D1866_08110; hydrogenase small subunit: D1866_07795.

Modules complete in this genome
- Hydroxypropionate-hydroxybutylate cycle (M00375)
- Assimilatory nitrate reduction, nitrate => ammonia (M00531)
- Pentose phosphate pathway, archaea, fructose-6P => ribose-5P (M00580)
- CAM (Crassulacean acid metabolism), dark (M00168)
- Sulfur oxidation, tetrathionate intermediate (S4I) pathway, thiosulfate => sulfur + sulfate + thiosulfate (M00984)
- Sulfur reduction, sulfur => sulfide (M00986)
